One subsystem of BR_RA_Cellulose (itsamit/BovineGut), a genome-scale metabolic model of an organism or community that the file does not name: 14 reactions and 13 genes.
The model file names no subsystems; reactions are grouped by the subsystem or pathway that their identifiers have in BiGG, VMH, KEGG or MetaCyc, so a group may be only a fragment of its pathway.

- Glycerophosphocholine + H2O → Choline + H+ + Glycerol-3-phosphate in the c0br. sn-Glycero-3-phosphocholine glycerophosphohydrolase (EC 3.1.4.2, 3.1.4.46), encoded by fig|6666666.1104739.peg.1058.
- NADP + Glycerol-3-phosphate ⇌ NADPH + H+ + Glycerone-phosphate in the c0br. sn-Glycerol-3-phosphate:NADP+ 2-oxidoreductase (EC 1.1.1.94), encoded by fig|6666666.1104739.peg.1608 or fig|6666666.1104739.peg.1608.
- NAD + Glycerol-3-phosphate ⇌ NADH + H+ + Glycerone-phosphate in the c0br. sn-Glycerol-3-phosphate:NAD+ 2-oxidoreductase (EC 1.1.1.8, 1.1.1.94), encoded by fig|6666666.1104739.peg.1608 or fig|6666666.1104739.peg.1608.
- Acyl-CoA + Glycerone-phosphate ⇌ Acylglycerone phosphate + CoA in the c0br. Acyl-CoA:glycerone-phosphate O-acyltransferase (EC 2.3.1.42), encoded by fig|6666666.1104739.peg.1406.
- H2O + Glycerophosphoethanolamine ⇌ H+ + Glycerol-3-phosphate + Aminoethanol in the c0br. sn-Glycero-3-phosphoethanolamine glycerophosphohydrolase (EC 3.1.4.2, 3.1.4.46), encoded by fig|6666666.1104739.peg.1058.
- Aminoethanol ⇌ Acetaldehyde + NH3 in the c0br. ethanolamine ammonia lyase acetaldehyde forming (EC 4.3.1.7), encoded by fig|6666666.1104739.peg.818.
- Phosphoethanolamine + CTP ⇌ PPi + CDPethanolamine in the c0br. CTP:ethanolamine-phosphate cytidylyltransferase (EC 2.7.7.14), encoded by fig|6666666.1104739.peg.341.
- Aminoethanol → Acetaldehyde + NH3 in the c0ra. ethanolamine ammonia lyase acetaldehyde forming (EC 4.3.1.7), encoded by fig|6666666.1104744.peg.3177.
- NADP + Glycerol-3-phosphate ⇌ NADPH + H+ + Glycerone-phosphate in the c0ra. sn-Glycerol-3-phosphate:NADP+ 2-oxidoreductase (EC 1.1.1.94), encoded by fig|6666666.1104744.peg.2302 or fig|6666666.1104744.peg.2302.
- NAD + Glycerol-3-phosphate ⇌ NADH + H+ + Glycerone-phosphate in the c0ra. sn-Glycerol-3-phosphate:NAD+ 2-oxidoreductase (EC 1.1.1.8, 1.1.1.94), encoded by fig|6666666.1104744.peg.2302 or fig|6666666.1104744.peg.2302.
- Acyl-CoA + Glycerone-phosphate ⇌ Acylglycerone phosphate + CoA in the c0ra. Acyl-CoA:glycerone-phosphate O-acyltransferase (EC 2.3.1.42), encoded by fig|6666666.1104744.peg.2621 or fig|6666666.1104744.peg.2208.
- FAD + H+ + Glycerol-3-phosphate ⇌ FADH2 + Glycerone-phosphate in the c0ra. sn-Glycerol-3-phosphate:(acceptor) 2-oxidoreductase (EC 1.1.5.3, 1.1.99.5), encoded by fig|6666666.1104744.peg.4062.
- Phosphoethanolamine + CTP ⇌ PPi + CDPethanolamine in the c0ra. CTP:ethanolamine-phosphate cytidylyltransferase (EC 2.7.7.14), encoded by fig|6666666.1104744.peg.3345.
- CTP + Glycerol-3-phosphate ⇌ CDPglycerol + PPi in the c0ra. CTP:sn-glycerol-3-phosphate cytidylyltransferase (EC 2.7.7.39), encoded by fig|6666666.1104744.peg.3902 or fig|6666666.1104744.peg.895.

Subsystem: Glycerophospholipid metabolism